One subsystem of 2702.178 (emmamglass/bacterialvaginosis_interactions), a genome-scale metabolic model of Gardnerella vaginalis: 64 reactions.
The model file names no subsystems; reactions are grouped by the subsystem or pathway that their identifiers have in BiGG, VMH, KEGG or MetaCyc, so a group may be only a fragment of its pathway.

1. all-trans-Octaprenyl diphosphate
   Farnesylfarnesylgeraniol [extracellular] ⇌ Farnesylfarnesylgeraniol [cytosol]

2. Intracellular_FADH2_transport
   FADH2 [extracellular] ⇌ FADH2 [cytosol]

3. calcium transport in/out via proton antiporter, EC 2.A.19.-.-
   Ca2+ [extracellular] + H+ [extracellular] ⇌ Ca2+ [cytosol] + H+ [cytosol]

4. Trans-Rxnavi-26524.Ce.Brachyexp.Cpd0-1133_Cpd0-1133
   Celloheptaose [extracellular] + H+ [extracellular] ⇌ Celloheptaose [cytosol] + H+ [cytosol]

5. L-Prolinylglycine transport via diffusion (extracellular to periplasm)
   L-Prolinylglycine [extracellular] ⇌ L-Prolinylglycine [cytosol]

6. Dicarboxylate/tricarboxylate carrier (oaa:cit)
   Oxaloacetate [extracellular] + Citrate [extracellular] ⇌ Citrate [cytosol] + Oxaloacetate [cytosol]

7. malate/oxaloacetate shuttle
   L-Malate [extracellular] + Oxaloacetate [extracellular] ⇌ Oxaloacetate [cytosol] + L-Malate [cytosol]

8. Dipeptide transport (ala-his)
   L-ala-L-his [extracellular] ⇌ L-ala-L-his [cytosol]

9. dAMP transport via diffusion (extracellular to periplasm)
   dAMP [extracellular] ⇌ dAMP [cytosol]

10. LalaDgluMdapDala (pentapeptide) transport via diffusion (extracellular to periplasm)
   L-alanine-D-glutamate-meso-2,6-diaminoheptanedioate-D-alanine [extracellular] ⇌ L-alanine-D-glutamate-meso-2,6-diaminoheptanedioate-D-alanine [cytosol]

11. UDP-N-acetyl-D-glucosamine transport via diffusion (extracellular to periplasm)
   UDP-N-acetylglucosamine [extracellular] ⇌ UDP-N-acetylglucosamine [cytosol]

12. Dipeptide transport (ala-leu)
   L-ala-L-leu [extracellular] ⇌ L-ala-L-leu [cytosol]

13. Chloride/Proton Antiport
   2 Cl- [extracellular] + H+ [extracellular] ⇌ H+ [cytosol] + 2 Cl- [cytosol]

14. fatty acid peroxisomal transport via ABC system
   Tetradecenoyl-CoA [extracellular] + H2O [extracellular] + ATP [cytosol] ⇌ Tetradecenoyl-CoA [cytosol] + ADP [cytosol] + Phosphate [cytosol] + H+ [cytosol]

15. Dipeptide transport (met-ala)
   L-met-L-ala [extracellular] ⇌ L-met-L-ala [cytosol]

16. Trans-Rxnbwi-115401.Cm.Maizeexp.So3_So3
   Sulfite [extracellular] ⇌ Sulfite [cytosol]

17. Dipeptide transport (ala-gln)
   L-ala-L-gln [extracellular] ⇌ L-ala-L-gln [cytosol]

18. Tetrathionate Reductase
   methymenaquinol 7 [extracellular] + Tetrathionate [extracellular] ⇌ methylmenaquinone 7 [cytosol] + 2 H2S2O3 [cytosol]

19. Co(III) Reductase: S. oneidensis
   methymenaquinol 7 [extracellular] + 2 Co3+ [extracellular] ⇌ 2 H+ [cytosol] + 2 Co2+ [cytosol] + methylmenaquinone 7 [cytosol]

20. cobalt (Co+2) transport out via proton antiport (periplasm)
   H+ [extracellular] + Co2+ [extracellular] ⇌ H+ [cytosol] + Co2+ [cytosol]

21. Fe (III) Reductase (methylmenaquinone 7: 2H per 2 e-)
   2 fe3 [extracellular] + methymenaquinol 7 [extracellular] ⇌ 2 Fe2+ [cytosol] + 2 H+ [cytosol] + methylmenaquinone 7 [cytosol]

22. Sulfite Reductase (methylmenaquinone)
   Sulfite [extracellular] + 3 methymenaquinol 7 [extracellular] ⇌ 3 H2O [cytosol] + H2S [cytosol] + 3 methylmenaquinone 7 [cytosol]

23. Acyl-[acyl-carrier-protein] transporter, mitochondrial
   hexadecanoyl-acp [extracellular] ⇌ hexadecanoyl-acp [cytosol]

24. D-alanyl-D-alanine (DalaDala) transport via diffusion (extracellular to periplasm)
   Ala-Ala [extracellular] ⇌ Ala-Ala [cytosol]

25. farnesyl diphosphate transport (mitochondrial)
   Farnesyldiphosphate [extracellular] ⇌ Farnesyldiphosphate [cytosol]

26. 3-Methyl-2-oxopentanoate transport, diffusion, mitochondrial
   3MOP [extracellular] ⇌ 3MOP [cytosol]

27. Trans-Rxnbwi-115525.Ce.Maizeexp.Mg+2_Mg+2
   H+ [extracellular] + Mg [extracellular] ⇌ H+ [cytosol] + Mg [cytosol]

28. fatty acid peroxisomal transport
   tetracosanoate [extracellular] ⇌ tetracosanoate [cytosol]

29. Quinolinate reversible mitochondrial transport
   Quinolinate [extracellular] ⇌ Quinolinate [cytosol]

30. Mitochondrial thiamine pyrophosphate carrier 1
   TPP [extracellular] ⇌ TPP [cytosol]

31. Fructoselysine transport via proton symport (periplasm)
   fructoselysine [extracellular] + H+ [extracellular] ⇌ fructoselysine [cytosol] + H+ [cytosol]

32. Light_rxn_1
   2 NADPH [cytosol] + O2 [cytosol] + 14 H+ [cytosol] → 2 H2O [extracellular] + 2 NADP [cytosol] + 12 H+ [extracellular]

33. sphinganine 1-phosphate endoplasmic reticular transport
   Sphinganine 1-phosphate [extracellular] ⇌ Sphinganine 1-phosphate [cytosol]

34. TRANS-RXN0-480.cp
   Selenocysteine [extracellular] ⇌ Selenocysteine [cytosol]

35. rxn11316
   3-Methyl-2-oxobutanoate [extracellular] ⇌ 3-Methyl-2-oxobutanoate [cytosol]

36. Acyl-[acyl-carrier-protein] transporter, mitochondrial
   Acetyl-ACP [extracellular] ⇌ Acetyl-ACP [cytosol]

37. Transport of dethiobiotin, mitochondrial
   Dethiobiotin [extracellular] ⇌ Dethiobiotin [cytosol]

38. catechol transport via diffusion ( periplasm)
   Catechol [extracellular] ⇌ Catechol [cytosol]

39. TRANS-RXN0-478.cp
   Selenate [extracellular] + H2O [extracellular] + ATP [cytosol] ⇌ ADP [cytosol] + Phosphate [cytosol] + H+ [cytosol] + Selenate [cytosol]

40. squalene endoplamic reticular transport
   Supraene [extracellular] ⇌ Supraene [cytosol]

41. 5-Methyltetrahydrofolate mitochondrial transport via diffusion
   5-Methyltetrahydrofolate [extracellular] ⇌ 5-Methyltetrahydrofolate [cytosol]

42. manganese transport in via permease (no H+)
   Mn2+ [extracellular] ⇌ Mn2+ [cytosol]

43. TRANS-RXN0-479.cp
   Selenite [extracellular] + H2O [extracellular] + ATP [cytosol] ⇌ ADP [cytosol] + Phosphate [cytosol] + H+ [cytosol] + Selenite [cytosol]

44. -
   Malonyl-CoA [extracellular] ⇌ Malonyl-CoA [cytosol]

45. electrogenic potassium:proton antiport
   2 H+ [extracellular] + K+ [extracellular] ⇌ 2 H+ [cytosol] + K+ [cytosol]

46. Cotransport of L-serine and H+
   2 L-Serine [extracellular] + 2 H+ [extracellular] ⇌ 2 L-Serine [cytosol] + 2 H+ [cytosol]

47. Trans-Rxnbwi-115637.Ce.Maizeexp.Val_Val
   H+ [extracellular] + L-Valine [extracellular] ⇌ H+ [cytosol] + L-Valine [cytosol]

48. Cotransport of L-alanine and H+
   2 L-Alanine [extracellular] + 2 H+ [extracellular] ⇌ 2 L-Alanine [cytosol] + 2 H+ [cytosol]

49. Cotransport of L-cysteine and H+
   2 H+ [extracellular] + 2 L-Cysteine [extracellular] ⇌ 2 H+ [cytosol] + 2 L-Cysteine [cytosol]

50. -
   L-Glutamate [extracellular] + L-Proline [extracellular] ⇌ L-Glutamate [cytosol] + L-Proline [cytosol]

51. Cotransport of L-methionine and H+
   2 L-Methionine [extracellular] + 2 H+ [extracellular] ⇌ 2 L-Methionine [cytosol] + 2 H+ [cytosol]

52. Aspartate transport via proton symport (2 H) (periplasm)
   L-Aspartate [extracellular] + 2 H+ [extracellular] ⇌ L-Aspartate [cytosol] + 2 H+ [cytosol]

53. Cotransport of L-histidine and H+
   2 H+ [extracellular] + 2 L-Histidine [extracellular] ⇌ 2 H+ [cytosol] + 2 L-Histidine [cytosol]

54. Cotransport of L-leucine and H+
   2 H+ [extracellular] + 2 L-Leucine [extracellular] ⇌ 2 H+ [cytosol] + 2 L-Leucine [cytosol]

55. L-threonine  via sodium symport (periplasm)
   L-Threonine [extracellular] + Na+ [extracellular] ⇌ L-Threonine [cytosol] + Na+ [cytosol]

56. Nonpolar-Amino-Acid-Transporting Atpase, EC 3.6.3.22
   H2O [extracellular] + ATP [cytosol] + L-Tryptophan [extracellular] → ADP [cytosol] + Phosphate [cytosol] + L-Tryptophan [cytosol] + H+ [cytosol]

57. glucose transport via diffusion (extracellular to periplasm)
   D-Glucose [extracellular] ⇌ D-Glucose [cytosol]

58. Cotransport of L-glycine and H+
   2 Glycine [extracellular] + 2 H+ [extracellular] ⇌ 2 Glycine [cytosol] + 2 H+ [cytosol]

59. Cotransport of L-phenylalanine and H+
   2 L-Phenylalanine [extracellular] + 2 H+ [extracellular] ⇌ 2 L-Phenylalanine [cytosol] + 2 H+ [cytosol]

60. sodium independent glutamine/arginine exchange
   L-Arginine [extracellular] + L-Glutamine [extracellular] ⇌ L-Arginine [cytosol] + L-Glutamine [cytosol]

61. L-Lysine Transport Out Via Proton Antiport Reversible
   L-Lysine [extracellular] + H+ [extracellular] ⇌ L-Lysine [cytosol] + H+ [cytosol]

62. L-Isoleucine Transport In Via Sodium Symport
   L-Isoleucine [extracellular] + Na+ [extracellular] ⇌ L-Isoleucine [cytosol] + Na+ [cytosol]

63. Trans-Rxnbwi-115637.Ce.Maizeexp.Tyr_Tyr, EC 2.A.3.1.-
   L-Tyrosine [extracellular] + H+ [extracellular] ⇌ H+ [cytosol] + L-Tyrosine [cytosol]

64. Asparagine/Na+ symporter
   L-Asparagine [extracellular] + Na+ [extracellular] ⇌ L-Asparagine [cytosol] + Na+ [cytosol]

Subsystem: Transport